Model Exported from COBRA Toolbox (felipeg210303/GEMcompare): Lipid metabolism
Organism: an organism or community that the file does not name
96 reactions.

- R-3-Hydroxyoctanoyl-acyl-carrier protein + NADP+ <-> 3-oxooctanoyl-acp + H+ + NADPH in the cytoplasm. 3-oxoacyl-[acyl-carrier-protein] reductase (n-C8:0), no gene assigned.
- 4-methyl-3-oxo-pentanoyl-ACP + H+ + NADPH <-> 4-methyl-3-hydroxy-pentanoyl-ACP + NADP+ in the cytoplasm. 4-methyl-3-oxo-pentanoyl-ACP NADP oxidoreductase, no gene assigned.
- 4-methyl-3-hydroxy-pentanoyl-ACP <-> 4-methyl-trans-pent-2-enoyl-ACP + H2O in the cytoplasm. 4-methyl-3-hydroxy-pentanoyl-ACP hydro-lyase, no gene assigned.
- 4-methyl-trans-pent-2-enoyl-ACP + H+ + NADPH -> 4-methyl-pentanoyl-ACP + NADP+ in the cytoplasm. 4-methyl-trans-pent-2-enoyl-ACP NAD oxidoreductase A-specific, no gene assigned.
- 4-methyl-pentanoyl-ACP + H+ + Malonyl-[acyl-carrier protein] -> 6-methyl-3-oxo-heptanoyl-ACP + Acyl carrier protein + CO2 in the cytoplasm. 4-methyl-pentanoyl-ACP malonyl-acyl-carrier-protein C-acyltransferase decarboxylating, no gene assigned.
- 6-methyl-3-oxo-heptanoyl-ACP + H+ + NADPH <-> 6-methyl-3-hydroxy-heptanoyl-ACP + NADP+ in the cytoplasm. 6-methyl-3-oxo-heptanoyl-ACP NADP oxidoreductase, no gene assigned.
- 6-methyl-3-hydroxy-heptanoyl-ACP <-> 6-methyl-trans-hept-2-enoyl-ACP + H2O in the cytoplasm. 6-methyl-3-hydroxy-heptanoyl-ACP hydro-lyase, no gene assigned.
- 6-methyl-trans-hept-2-enoyl-ACP + H+ + NADPH -> 6-methyl-heptanoyl-ACP + NADP+ in the cytoplasm. 6-methyl-trans-hept-2-enoyl-ACP NAD oxidoreductase A-specific, no gene assigned.
- 6-methyl-heptanoyl-ACP + H+ + Malonyl-[acyl-carrier protein] -> 8-methyl-3-oxo-nonanoyl-ACP + Acyl carrier protein + CO2 in the cytoplasm. 6-methyl-heptanoyl-ACP malonyl-acyl-carrier-protein C-acyltransferase decarboxylating, no gene assigned.
- 8-methyl-3-oxo-nonanoyl-ACP + H+ + NADPH <-> 8-methyl-3-hydroxy-nonanoyl-ACP + NADP+ in the cytoplasm. 8-methyl-3-oxo-nonanoyl-ACP NADP oxidoreductase, no gene assigned.
- 8-methyl-3-hydroxy-nonanoyl-ACP <-> 8-methyl-trans-non-2-enoyl-ACP + H2O in the cytoplasm. 8-methyl-3-hydroxy-nonanoyl-ACP hydro-lyase, no gene assigned.
- 8-methyl-trans-non-2-enoyl-ACP + H+ + NADPH -> 8-methyl-nonanoyl-ACP + NADP+ in the cytoplasm. 8-methyl-trans-non-2-enoyl-ACP NAD oxidoreductase A-specific, no gene assigned.
- 8-methyl-nonanoyl-ACP + H+ + Malonyl-[acyl-carrier protein] -> 10-methyl-3-oxo-undecanoyl-ACP + Acyl carrier protein + CO2 in the cytoplasm. 8-methyl-nonanoyl-ACP malonyl-acyl-carrier-protein C-acyltransferase decarboxylating, no gene assigned.
- 10-methyl-3-oxo-undecanoyl-ACP + H+ + NADPH <-> 10-methyl-3-hydroxy-undecanoyl-ACP + NADP+ in the cytoplasm. 10-methyl-3-oxo-undecanoyl-ACP NADP oxidoreductase, no gene assigned.
- 10-methyl-3-hydroxy-undecanoyl-ACP <-> 10-methyl-trans-undec-2-enoyl-ACP + H2O in the cytoplasm. 10-methyl-3-hydroxy-undecanoyl-ACP hydro-lyase, no gene assigned.
- 10-methyl-trans-undec-2-enoyl-ACP + H+ + NADPH -> 10-methyl-undecanoyl-ACP + NADP+ in the cytoplasm. 10-methyl-trans-undec-2-enoyl-ACP NAD oxidoreductase A-specific, no gene assigned.
- 10-methyl-undecanoyl-ACP + H+ + Malonyl-[acyl-carrier protein] -> 12-methyl-3-oxo-tridecanoyl-ACP + Acyl carrier protein + CO2 in the cytoplasm. 10-methyl-undecanoyl-ACP malonyl-acyl-carrier-protein C-acyltransferase decarboxylating, no gene assigned.
- 12-methyl-3-oxo-tridecanoyl-ACP + H+ + NADPH <-> 12-methyl-3-hydroxy-tridecanoyl-ACP + NADP+ in the cytoplasm. 12-methyl-3-oxo-tridecanoyl-ACP NADP oxidoreductase, no gene assigned.
- 12-methyl-3-hydroxy-tridecanoyl-ACP <-> 12-methyl-trans-tridec-2-enoyl-ACP + H2O in the cytoplasm. 12-methyl-3-hydroxy-tridecanoyl-ACP hydro-lyase, no gene assigned.
- 12-methyl-trans-tridec-2-enoyl-ACP + H+ + NADPH -> 12-methyl-tridecanoyl-ACP + NADP+ in the cytoplasm. 12-methyl-trans-tridec-2-enoyl-ACP NAD oxidoreductase A-specific, no gene assigned.
- 12-methyl-tridecanoyl-ACP + H+ + Malonyl-[acyl-carrier protein] -> 14-methyl-3-oxo-pentadecanoyl-ACP + Acyl carrier protein + CO2 in the cytoplasm. 12-methyl-tridecanoyl-ACP malonyl-acyl-carrier-protein C-acyltransferase decarboxylating, no gene assigned.
- 14-methyl-3-oxo-pentadecanoyl-ACP + H+ + NADPH <-> 14-methyl-3-hydroxy-pentadecanoyl-ACP + NADP+ in the cytoplasm. 14-methyl-3-oxo-pentadecanoyl-ACP NADP oxidoreductase, no gene assigned.
- 14-methyl-3-hydroxy-pentadecanoyl-ACP <-> 14-methyl-trans-pentadec-2-enoyl-ACP + H2O in the cytoplasm. 14-methyl-3-hydroxy-pentadecanoyl-ACP hydro-lyase, no gene assigned.
- 14-methyl-trans-pentadec-2-enoyl-ACP + H+ + NADPH -> 14-methyl-pentadecanoyl-ACP + NADP+ in the cytoplasm. 14-methyl-trans-pentadec-2-enoyl-ACP NAD oxidoreductase A-specific, no gene assigned.
- 14-methyl-pentadecanoyl-ACP + H+ + Malonyl-[acyl-carrier protein] -> 16-methyl-3-oxo-pentadecanoyl-ACP + Acyl carrier protein + CO2 in the cytoplasm. 14-methyl-tridecanoyl-ACP malonyl-acyl-carrier-protein C-acyltransferase, no gene assigned.
- 16-methyl-3-oxo-pentadecanoyl-ACP + H+ + NADPH -> 16-methyl-3-hydroxy-pentadecanoyl-ACP + NADP+ in the cytoplasm. 16-methyl-3-oxo-pentadecanoyl-ACP NADP oxidoreductase, no gene assigned.
- 16-methyl-3-hydroxy-pentadecanoyl-ACP -> 16-methyl-trans-pentadec-2-enoyl-ACP NAD oxidoreductase A-specific + H2O in the cytoplasm. 16-methyl-3-hydroxy-pentadecanoyl-ACP hydro-lyase, no gene assigned.
- 16-methyl-trans-pentadec-2-enoyl-ACP NAD oxidoreductase A-specific + H+ + NADPH -> 16-methyl-pentadecanoyl-ACP + NADP+ in the cytoplasm. 14-methyl-trans-pentadec-2-enoyl-ACP NAD oxidoreductase A-specifi, no gene assigned.
- 4-methyl-3-oxo-hexanoyl-ACP + H+ + NADPH <-> 4-methyl-3-hydroxy-hexanoyl-ACP + NADP+ in the cytoplasm. 4-methyl-3-oxo-hexanoyl-ACP NADP oxidoreductase, no gene assigned.
- 4-methyl-3-hydroxy-hexanoyl-ACP <-> 4-methyl-trans-hex-2-enoyl-ACP + H2O in the cytoplasm. 4-methyl-3-hydroxy-hexanoyl-ACP hydro-lyase, no gene assigned.
- 4-methyl-trans-hex-2-enoyl-ACP + H+ + NADPH -> 4-methyl-hexanoyl-ACP + NADP+ in the cytoplasm. 4-methyl-trans-hex-2-enoyl-ACP NAD oxidoreductase A-specific, no gene assigned.
- 4-methyl-hexanoyl-ACP + H+ + Malonyl-[acyl-carrier protein] -> 6-methyl-3-oxo-octanoyl-ACP + Acyl carrier protein + CO2 in the cytoplasm. 4-methyl-hexanoyl-ACP malonyl-acyl-carrier-protein C-acyltransferase decarboxylating, no gene assigned.
- 6-methyl-3-oxo-octanoyl-ACP + H+ + NADPH <-> 6-methyl-3-hydroxy-octanoyl-ACP + NADP+ in the cytoplasm. 6-methyl-3-oxo-octanoyl-ACP NADP oxidoreductase, no gene assigned.
- 6-methyl-3-hydroxy-octanoyl-ACP <-> 6-methyl-trans-oct-2-enoyl-ACP + H2O in the cytoplasm. 6-methyl-3-hydroxy-octanoyl-ACP hydro-lyase, no gene assigned.
- 6-methyl-trans-oct-2-enoyl-ACP + H+ + NADPH -> 6-methyl-octanoyl-ACP + NADP+ in the cytoplasm. 6-methyl-trans-oct-2-enoyl-ACP NAD oxidoreductase A-specific, no gene assigned.
- 6-methyl-octanoyl-ACP + H+ + Malonyl-[acyl-carrier protein] -> 8-methyl-3-oxo-decanoyl-ACP + Acyl carrier protein + CO2 in the cytoplasm. 6-methyl-octanoyl-ACP malonyl-acyl-carrier-protein C-acyltransferase decarboxylating, no gene assigned.
- 8-methyl-3-oxo-decanoyl-ACP + H+ + NADPH <-> 8-methyl-3-hydroxy-decanoyl-ACP + NADP+ in the cytoplasm. 8-methyl-3-oxo-decanoyl-ACP NADP oxidoreductase, no gene assigned.
- 8-methyl-3-hydroxy-decanoyl-ACP <-> 8-methyl-trans-dec-2-enoyl-ACP + H2O in the cytoplasm. 8-methyl-3-hydroxy-decanoyl-ACP hydro-lyase, no gene assigned.
- 8-methyl-trans-dec-2-enoyl-ACP + H+ + NADPH -> 8-methyl-decanoyl-ACP + NADP+ in the cytoplasm. 8-methyl-trans-dec-2-enoyl-ACP NAD oxidoreductase A-specific, no gene assigned.
- 5-methyl-3-oxo-hexanoyl-ACP + H+ + NADPH <-> 5-methyl-3-hydroxy-hexanoyl-ACP + NADP+ in the cytoplasm. 5-methyl-3-oxo-hexanoyl-ACP NADP oxidoreductase, no gene assigned.
- 5-methyl-3-hydroxy-hexanoyl-ACP <-> 5-methyl-trans-hex-2-enoyl-ACP + H2O in the cytoplasm. 5-methyl-3-hydroxy-hexanoyl-ACP hydro-lyase, no gene assigned.
- 5-methyl-trans-hex-2-enoyl-ACP + H+ + NADPH -> 5-methyl-hexanoyl-ACP + NADP+ in the cytoplasm. 5-methyl-trans-hex-2-enoyl-ACP NAD oxidoreductase A-specific, no gene assigned.
- 5-methyl-hexanoyl-ACP + H+ + Malonyl-[acyl-carrier protein] -> 7-methyl-3-oxo-octanoyl-ACP + Acyl carrier protein + CO2 in the cytoplasm. 5-methyl-hexanoyl-ACP malonyl-acyl-carrier-protein C-acyltransferase decarboxylating, no gene assigned.
- 7-methyl-3-oxo-octanoyl-ACP + H+ + NADPH <-> 7-methyl-3-hydroxy-octanoyl-ACP + NADP+ in the cytoplasm. 7-methyl-3-oxo-octanoyl-ACP NADP oxidoreductase, no gene assigned.
- 7-methyl-3-hydroxy-octanoyl-ACP <-> 7-methyl-trans-oct-2-enoyl-ACP + H2O in the cytoplasm. 7-methyl-3-hydroxy-octanoyl-ACP hydro-lyase, no gene assigned.
- 7-methyl-trans-oct-2-enoyl-ACP + H+ + NADPH -> 7-methyl-octanoyl-ACP + NADP+ in the cytoplasm. 7-methyl-trans-oct-2-enoyl-ACP NAD oxidoreductase A-specific, no gene assigned.
- 7-methyl-octanoyl-ACP + H+ + Malonyl-[acyl-carrier protein] -> 9-methyl-3-oxo-decanoyl-ACP + Acyl carrier protein + CO2 in the cytoplasm. 7-methyl-octanoyl-ACP malonyl-acyl-carrier-protein C-acyltransferase decarboxylating, no gene assigned.
- 9-methyl-3-oxo-decanoyl-ACP + H+ + NADPH <-> 9-methyl-3-hydroxy-decanoyl-ACP + NADP+ in the cytoplasm. 9-methyl-3-oxo-decanoyl-ACP NADP oxidoreductase, no gene assigned.
- 9-methyl-3-hydroxy-decanoyl-ACP <-> 9-methyl-trans-dec-2-enoyl-ACP + H2O in the cytoplasm. 9-methyl-3-hydroxy-decanoyl-ACP hydro-lyase, no gene assigned.
- 9-methyl-trans-dec-2-enoyl-ACP + H+ + NADPH -> 9-methyl-decanoyl-ACP + NADP+ in the cytoplasm. 9-methyl-trans-dec-2-enoyl-ACP NAD oxidoreductase A-specific, no gene assigned.
- 9-methyl-decanoyl-ACP + H+ + Malonyl-[acyl-carrier protein] -> 11-methyl-3-oxo-dodecanoyl-ACP + Acyl carrier protein + CO2 in the cytoplasm. 9-methyl-decanoyl-ACP malonyl-acyl-carrier-protein C-acyltransferase decarboxylating, no gene assigned.
- 11-methyl-3-oxo-dodecanoyl-ACP + H+ + NADPH <-> 11-methyl-3-hydroxy-dodecanoyl-ACP + NADP+ in the cytoplasm. 11-methyl-3-oxo-dodecanoyl-ACP NADP oxidoreductase, no gene assigned.
- 11-methyl-3-hydroxy-dodecanoyl-ACP <-> 11-methyl-trans-dodec-2-enoyl-ACP + H2O in the cytoplasm. 11-methyl-3-hydroxy-dodecanoyl-ACP hydro-lyase, no gene assigned.
- 11-methyl-trans-dodec-2-enoyl-ACP + H+ + NADPH -> 11-methyl-dodecanoyl-ACP + NADP+ in the cytoplasm. 11-methyl-trans-dodec-2-enoyl-ACP NAD oxidoreductase A-specific, no gene assigned.
- 11-methyl-dodecanoyl-ACP + H+ + Malonyl-[acyl-carrier protein] -> 13-methyl-3-oxo-tetra-decanoyl-ACP + Acyl carrier protein + CO2 in the cytoplasm. 11-methyl-dodecanoyl-ACP malonyl-acyl-carrier-protein C-acyltransferase decarboxylating, no gene assigned.
- 13-methyl-3-oxo-tetra-decanoyl-ACP + H+ + NADPH <-> 13-methyl-3-hydroxy-tetra-decanoyl-ACP + NADP+ in the cytoplasm. 13-methyl-3-oxo-tetra-decanoyl-ACP NADP oxidoreductase, no gene assigned.
- 13-methyl-3-hydroxy-tetra-decanoyl-ACP <-> 13-methyl-trans-tetra-dec-2-enoyl-ACP + H2O in the cytoplasm. 13-methyl-3-hydroxy-tetra-decanoyl-ACP hydro-lyase, no gene assigned.
- 13-methyl-trans-tetra-dec-2-enoyl-ACP + H+ + NADPH -> 13-methyl-tetra-decanoyl-ACP + NADP+ in the cytoplasm. 13-methyl-trans-tetra-dec-2-enoyl-ACP NAD oxidoreductase A-specific, no gene assigned.
- 13-methyl-tetra-decanoyl-ACP + H+ + Malonyl-[acyl-carrier protein] -> 15-methyl-3-oxo-hexa-decanoyl-ACP + Acyl carrier protein + CO2 in the cytoplasm. 13-methyl-tetra-decanoyl-ACP malonyl-acyl-carrier-protein C-acyltransferase decarboxylating, no gene assigned.
- 15-methyl-3-oxo-hexa-decanoyl-ACP + H+ + NADPH <-> 15-methyl-3-hydroxy-hexa-decanoyl-ACP + NADP+ in the cytoplasm. 15-methyl-3-oxo-hexa-decanoyl-ACP NADP oxidoreductase, no gene assigned.
- 15-methyl-3-hydroxy-hexa-decanoyl-ACP -> 15-methyl-trans-hexa-dec-2-enoyl-ACP + H2O in the cytoplasm. 15-methyl-3-hydroxy-hexa-decanoyl-ACP hydro-lyase, no gene assigned.
- 15-methyl-trans-hexa-dec-2-enoyl-ACP + H+ + NADPH -> 15-methyl-hexa-decanoyl-ACP + NADP+ in the cytoplasm. 15-methyl-trans-hexa-dec-2-enoyl-ACP NAD oxidoreductase A-specific, no gene assigned.
- 15-methyl-hexa-decanoyl-ACP + H+ + Malonyl-[acyl-carrier protein] -> 17-methyl-3-oxo-hexa-decanoyl-ACP + Acyl carrier protein + CO2 in the cytoplasm. 15-methyl-hexa-decanoyl-ACP C-acyltransferase decarboxylating, no gene assigned.
- 17-methyl-3-hydroxy-hexa-decanoyl-ACP -> 17-methyl-trans-hexa-dec-2-enoyl-ACP + H2O in the cytoplasm. 17-methyl-3-hydroxy-hexa-decanoyl-ACP hydro-lyase, no gene assigned.
- 17-methyl-trans-hexa-dec-2-enoyl-ACP + H+ + NADPH -> 17-methyl-hexa-decanoyl-ACP + NADP+ in the cytoplasm. 17-methyl-trans-hexa-dec-2-enoyl-ACP NAD, no gene assigned.
- 10-methyl-3-hydroxy-dodecanoyl-ACP <-> 10-methyl-trans-dodec-2-enoyl-ACP + H2O in the cytoplasm. 10-methyl-3-hydroxy-dodecanoyl-ACP hydro-lyase, no gene assigned.
- 10-methyl-trans-dodec-2-enoyl-ACP + H+ + NADPH -> 10-methyl-dodecanoyl-ACP + NADP+ in the cytoplasm. 10-methyl-trans-dodec-2-enoyl-ACP NAD oxidoreductase A-specific, no gene assigned.
- 10-methyl-dodecanoyl-ACP + H+ + Malonyl-[acyl-carrier protein] -> 12-methyl-3-oxo-tetra-decanoyl-ACP + Acyl carrier protein + CO2 in the cytoplasm. 10-methyl-dodecanoyl-ACP malonyl-acyl-carrier-protein C-acyltransferase decarboxylating, no gene assigned.
- 12-methyl-3-oxo-tetra-decanoyl-ACP + H+ + NADPH <-> 12-methyl-3-hydroxy-tetra-decanoyl-ACP + NADP+ in the cytoplasm. 12-methyl-3-oxo-tetra-decanoyl-ACP NADP oxidoreductase, no gene assigned.
- 12-methyl-3-hydroxy-tetra-decanoyl-ACP <-> 12-methyl-trans-tetra-dec-2-enoyl-ACP + H2O in the cytoplasm. 12-methyl-3-hydroxy-tetra-decanoyl-ACP hydro-lyase, no gene assigned.
- 12-methyl-trans-tetra-dec-2-enoyl-ACP + H+ + NADPH -> 12methedecACP c + NADP+ in the cytoplasm. 12-methyl-trans-tetra-dec-2-enoyl-ACP NAD oxidoreductase A-specific, no gene assigned.
- 12methedecACP c + H+ + Malonyl-[acyl-carrier protein] -> 14-methyl-3-oxo-hexa-decanoyl-ACP + Acyl carrier protein + CO2 in the cytoplasm. 12-methyl-tetra-decanoyl-ACP malonyl-acyl-carrier-protein C-acyltransferase decarboxylating, no gene assigned.
- 14-methyl-3-oxo-hexa-decanoyl-ACP + H+ + NADPH <-> 14-methyl-3-hydroxy-hexa-decanoyl-ACP + NADP+ in the cytoplasm. 14-methyl-3-oxo-hexa-decanoyl-ACP NADP oxidoreductase, no gene assigned.
- 14-methyl-3-hydroxy-hexa-decanoyl-ACP <-> 14-methyl-trans-hexa-dec-2-enoyl-ACP + H2O in the cytoplasm. 14-methyl-3-hydroxy-hexa-decanoyl-ACP hydro-lyase, no gene assigned.
- 14-methyl-trans-hexa-dec-2-enoyl-ACP + H+ + NADPH -> 14-methyl-hexa-decanoyl-ACP + NADP+ in the cytoplasm. 14-methyl-trans-hexa-dec-2-enoyl-ACP NAD oxidoreductase A-specific, no gene assigned.
- 14-methyl-hexa-decanoyl-ACP + H+ + Malonyl-[acyl-carrier protein] -> 16-methyl-3-oxo-hexa-decanoyl-ACP + Acyl carrier protein + CO2 in the cytoplasm. 14-methyl-hexa-decanoyl-ACP C-acyltransferase decarboxylating, no gene assigned.
- 16-methyl-3-oxo-hexa-decanoyl-ACP + H+ + NADPH -> 16-methyl-3-hydroxy-hexa-decanoyl-ACP + NADP+ in the cytoplasm. 16-methyl-3-hydroxy-hexa-decanoyl-ACP hydro-lyase, no gene assigned.
- 16-methyl-3-hydroxy-hexa-decanoyl-ACP -> 16-methyl-trans-hexa-dec-2-enoyl-ACP + H2O in the cytoplasm. 16-methyl-3-hydroxy-hexa-decanoyl-ACP hydro-lyase, no gene assigned.
- 16-methyl-trans-hexa-dec-2-enoyl-ACP + H+ + NADPH -> 16-methyl-hexa-decanoyl-ACP + NADP+ in the cytoplasm. 16-methyl-trans-hexa-dec-2-enoyl-ACP NAD, no gene assigned.
- R-3-hydroxypalmitoyl-acyl-carrierprotein- -> H2O + Trans-Hexadec-2-enoyl-[acyl-carrier protein] in the cytoplasm. 3-hydroxyacyl-[acyl-carrier-protein] dehydratase (n-C16:0), no gene assigned.
- R-3-Hydroxyoctanoyl-acyl-carrier protein -> H2O + Trans-Oct-2-enoyl-[acyl-carrier protein] in the cytoplasm. 3-hydroxyacyl-[acyl-carrier-protein] dehydratase (n-C8:0), no gene assigned.
- 2-Methylbutanoyl-CoA + FAD -> Trans-2-Methylbut-2-enoyl-CoA + FADH2 in the cytoplasm. 2-oxoisovalerate dehydrogenase (acylating; 3-methyl-2-oxopentanoate) (EC 1.3.99.3), no gene assigned.
- FAD + Isobutyryl-CoA -> 2-Methylprop-2-enoyl-CoA + FADH2 in the cytoplasm. R02661, no gene assigned.
- (R)-3-Hydroxydodecanoyl-[acyl-carrier protein] + NADP+ <-> 3-oxododecanoyl-acp + H+ + NADPH in the cytoplasm. 3-oxoacyl-[acyl-carrier-protein] reductase (n-C12:0), no gene assigned.
- R-3-hydroxypalmitoyl-acyl-carrierprotein- + NADP+ <-> 3-oxohexadecanoyl-acp + H+ + NADPH in the cytoplasm. 3-oxoacyl-[acyl-carrier-protein] reductase (n-C16:0), no gene assigned.
- Decanoyl-ACP (n-C10:0ACP) + H+ + Malonyl-[acyl-carrier protein] -> 3-oxododecanoyl-acp + Acyl carrier protein + CO2 in the cytoplasm. 3-oxoacyl-[acyl-carrier-protein] synthase (n-C12:0), no gene assigned.
- H+ + Malonyl-[acyl-carrier protein] + Myristoyl-ACP (n-C14:0ACP) -> 3-oxohexadecanoyl-acp + Acyl carrier protein + CO2 in the cytoplasm. 3-oxoacyl-[acyl-carrier-protein] synthase (n-C16:0), no gene assigned.
- H+ + Hexanoyl-ACP (n-C6:0ACP) + Malonyl-[acyl-carrier protein] -> 3-oxooctanoyl-acp + Acyl carrier protein + CO2 in the cytoplasm. 3-oxoacyl-[acyl-carrier-protein] synthase (n-C8:0), no gene assigned.
- H+ + Hexadecanoyl-acp + Malonyl-[acyl-carrier protein] -> 3-Oxooctodecanoyl-ACP + Acyl carrier protein + CO2 in the cytoplasm. 3-Oxooctodecanoyl-ACP malonyl-acyl-carrier-protein C-acyltransferase decarboxylating, no gene assigned.
- 3-Oxooctodecanoyl-ACP + H+ + NADPH <-> 3-Hydroxyoctodecanoyl-ACP + NADP+ in the cytoplasm. 3-Hydroxyoctodecanoyl-ACP NADP oxidoreductase, no gene assigned.
- 3-Hydroxyoctodecanoyl-ACP <-> H2O + Trans-Octodec-2-enoyl-ACP in the cytoplasm. Trans-Octodec-2-enoyl-ACP hydro-lyase, no gene assigned.
- H+ + NADPH + Trans-Octodec-2-enoyl-ACP -> NADP+ + Octodecanoyl-ACP in the cytoplasm. Trans-Octodec-2-enoyl-ACP NAD oxidoreductase A-specific, no gene assigned.
- H+ + Malonyl-[acyl-carrier protein] + Octodecanoyl-ACP -> 3-Oxo-veganoyl-ACP + Acyl carrier protein + CO2 in the cytoplasm. 3-oxoacyl-[acyl-carrier-protein] synthase (n-C20:0), no gene assigned.
- 3-Oxo-veganoyl-ACP + H+ + NADPH -> 3-Hydroxyveganoyl-ACP + NADP+ in the cytoplasm. 3-Hydroxydodecanoyl-ACP NADP oxidoreductase, no gene assigned.
- 3-Hydroxyveganoyl-ACP -> H2O + Trans-veg-2-enoyl-ACP in the cytoplasm. 3-hydroxyacyl-[acyl-carrier-protein] dehydratase (n-C20:0), no gene assigned.
- H+ + NADPH + Trans-veg-2-enoyl-ACP -> NADP+ + Veganoyl-ACP in the cytoplasm. Enoyl-[acyl-carrier-protein] reductase (NADH) (n-C20-:0), no gene assigned.